Fischerella-sp-NIES-3754 (paromita98/RECONSTRUCTION-OF-GENOME-SCALE-METABOLIC-MODEL): chitin degradation III (Serratia)
Organism: an organism or community that the file does not name
8 reactions.

1. chitobiose N-acetylglucosaminohydrolase, EC 3.2.1.52, 3.2.1.29, 3.2.1.30
   H2O + Chitobiose → 2 N-Acetyl-D-glucosamine  (cytosol)

2. beta-D-Galactosyl-1,4-beta-D-glucosylceramide N-acetylhexosaminohydrolase, EC 3.2.1.52, 3.2.1.29, 3.2.1.30
   H2O + GA2 → N-Acetyl-D-chondrosamine + LacCer  (cytosol)

3. Trihexosylceramide N-acetylhexosaminohydrolase, EC 3.2.1.52, 3.2.1.29, 3.2.1.30
   H2O + Globoside → N-Acetyl-D-chondrosamine + Trihexosylceramide  (cytosol)

4. N-Acetyl-D-galactosaminyl-(N-acetylneuraminyl)-D-galactosyl-D- glucosylceramide N-acetylhexosaminohydrolase, EC 3.2.1.52, 3.2.1.29, 3.2.1.30
   H2O + GM2 → N-Acetyl-D-chondrosamine + GM3  (cytosol)

5. chitobiose N-acetylglucosaminohydrolase, EC 3.2.1.52, 3.2.1.29, 3.2.1.30
   H2O + Chitobiose → 2 N-Acetyl-beta-D-glucosamine  (cytosol)

6. beta-D-Galactosyl-1,4-beta-D-glucosylceramide N-acetylhexosaminohydrolase, EC 3.2.1.52, 3.2.1.29, 3.2.1.30
   H2O + GA2 → LacCer + N-Acetyl-beta-D-galactosamine  (cytosol)

7. Trihexosylceramide N-acetylhexosaminohydrolase, EC 3.2.1.52, 3.2.1.29, 3.2.1.30
   H2O + Globoside → Trihexosylceramide + N-Acetyl-beta-D-galactosamine  (cytosol)

8. N-Acetyl-D-galactosaminyl-(N-acetylneuraminyl)-D-galactosyl-D- glucosylceramide N-acetylhexosaminohydrolase, EC 3.2.1.52, 3.2.1.29, 3.2.1.30
   H2O + GM2 → GM3 + N-Acetyl-beta-D-galactosamine  (cytosol)